AGORA2 Clostridium clostridioforme 2 1 49FAA: Citric acid cycle
Organism: Clostridium clostridioforme 2 1 49FAA
17 reactions and 19 genes.

reaction | equation | compartment | EC | gene rule | PMID
ACONTa: aconitase (half-reaction A, Citrate hydro-lyase) | Citrate <-> cis-Aconitate + H2O | cytosol | 4.2.1.3 | - | -
ACONTb: aconitase (half-reaction B, Isocitrate hydro-lyase) | cis-Aconitate + H2O <-> Isocitrate | cytosol | 4.2.1.3 | - | -
ICDHxi: isocitrate dehydrogenase NAD irreversible | Isocitrate + NAD+ -> 2-Oxoglutarate + CO2 + NADH | cytosol | - | - | -
r0163c: 2-oxoglutarate dehydrogenase | 2-Oxoglutarate + H+ + Thiamine diphosphate -> 3-Carboxy-1-hydroxypropyl-ThPP + CO2 | cytosol | 1.2.4.2 | 742735.4.4968_13.peg | -
3CARLPDH: 3-Carboxy-1-hydroxypropyl-ThPP:lipoamide | 3-Carboxy-1-hydroxypropyl-ThPP + lipoamide <-> S-Succinyldihydrolipoamide + Thiamine diphosphate | cytosol | 1.2.4.2 | 742735.4.4968_13.peg | -
ICDHy: Isocitrate Dehydrogenase (NADP) | Isocitrate + NADP+ -> 2-Oxoglutarate + CO2 + NADPH | cytosol | 1.1.1.42 | 742735.4.4858_7.peg | -
CITL: Citrate Lyase | Citrate -> Acetate + Oxaloacetate | cytosol | 4.1.3.6 | (HMPREF9467_RS22105 or HMPREF9467_RS22030) or (HMPREF9467_RS22100 or HMPREF9467_RS26895 or HMPREF9467_RS26890 or HMPREF9467_RS22035) or (HMPREF9467_RS22110 or HMPREF9467_RS22025) | -
OAACLi: ITP oxaloacetate carboxy lyase adding ITP phosphoenolpyruvate forming, irreversible | ITP(3-) + Oxaloacetate -> CO2 + IDP(3-) + Phosphoenolpyruvate | cytosol | - | HMPREF9467_RS03090 or WP_002583883.1 | -
OAASr: Oxaloacetate synthase, reversible | Citrate + CoA + H+ <-> Acetyl-CoA + H2O + Oxaloacetate | cytosol | 2.3.3.1, 2.3.3.3, 4.1.3.7 | 742735.4.3384.peg or 742735.4.3663.peg | -
PPCK: phosphoenolpyruvate carboxykinase | ATP + Oxaloacetate -> ADP + CO2 + Phosphoenolpyruvate | cytosol | 4.1.1.49 | 742735.4.689_20.peg | -
SUCD4: succinate dehyrdogenase | FADH2 + Ubiquinone-8 <-> FAD + Ubiquinol-8 | cytosol | 1.3.99.1 | HMPREF9467_RS15160 and unknown gene | -
r0556ci: succinyl-CoA:enzyme N6-(dihydrolipoyl)lysine S-succinyltransferase, irreversible | dihydrolipoamide + Succinyl-CoA -> S-Succinyldihydrolipoamide + CoA | cytosol | - | 742735.4.4968_13.peg | -
FRD7: fumarate reductase | Fumarate + Ubiquinol-8 -> Ubiquinone-8 + Succinate | cytosol | 1.3.99.1 | - | -
SUCD1i: succinate dehydrogenase | FAD + Succinate -> FADH2 + Fumarate | cytosol | - | unknown gene and HMPREF9467_RS15160 and unknown gene | -
FUM: Fumarase | Fumarate + H2O <-> L-malate | cytosol | 4.2.1.2 | 742735.4.4910.peg or 742735.4.5231_36.peg | -
SUCDi: succinate dehydrogenase (irreversible) | Ubiquinone-8 + Succinate -> Fumarate + Ubiquinol-8 | cytosol | 1.3.5.2 | 742735.4.3159_27.peg | -
SUCDimq: succinate dehydrogenase (irreversible) (menaquinone8) | Menaquinone 8 + Succinate -> Fumarate + Menaquinol 8 | cytosol | - | 742735.4.3159_27.peg | -

Genes: 742735.4.4968_13.peg, HMPREF9467_RS22105, HMPREF9467_RS22030, HMPREF9467_RS22100, HMPREF9467_RS26895, HMPREF9467_RS26890, HMPREF9467_RS22035, HMPREF9467_RS22110, HMPREF9467_RS22025, 742735.4.4910.peg, 742735.4.5231_36.peg, 742735.4.4858_7.peg, HMPREF9467_RS03090, WP_002583883.1, 742735.4.3384.peg, 742735.4.3663.peg, 742735.4.689_20.peg, HMPREF9467_RS15160, 742735.4.3159_27.peg